One subsystem of model_modified (SysBioChalmers/EnzymeConstrained_humanModels), a genome-scale metabolic model of Homo sapiens: 36 reactions and 28 genes.

- H+ + NADPH + O2 + pregnenolone => 17alpha-hydroxypregnenolone + H2O + NADP+ in the endoplasmic reticulum. HMR_1945 (EC 1.14.99.9), encoded by CYP17A1.
- 17alpha-hydroxypregnenolone + NADPH + O2 <=> acetate + dehydroepiandrosterone + H2O + NADP+ in the endoplasmic reticulum. HMR_1960 (EC 1.14.99.-), encoded by CYP17A1 or BCO2. PMID 7578007, 10049998.
- dehydroepiandrosterone + NAD+ => 5-androstene-3,17-dione + H+ + NADH in the endoplasmic reticulum. 3Beta-Hydroxy-Delta5-Steroid Dehydrogenase (EC 1.1.1.145), encoded by HSD3B1 or HSD3B2.
- 5-androstene-3,17-dione + H+ + NAD+ => 4-androstene-3,17-dione + NADH in the endoplasmic reticulum. Steroid Delta-Isomerase (EC 5.3.3.1), encoded by HSD3B1 or HSD3B2. PMID 2243100, 9536209.
- 4-androstene-3,17-dione + H+ + NADPH => NADP+ + testosterone in the endoplasmic reticulum. HMR_1974 (EC 1.1.1.62, 1.1.1.64), encoded by HSD17B6 or HSD17B2 or HSD17B1 or ENSG00000112474 or HSD17B3 or HSD17B7 or HSD17B12 or AKR1C3 or HSD17B11 or HSD17B8 or ENSG00000225312 or ENSG00000228357 or ENSG00000228712 or ENSG00000232357. PMID 10049998.
- H+ + NADPH + testosterone => 5-alpha-dihydrotestosterone + NADP+ in the endoplasmic reticulum. HMR_1977 (EC 1.3.1.22), encoded by SRD5A3 or SRD5A1 or SRD5A2. PMID 2339109, 1944596, 9208814, 17986282, 9536209.
- 5-alpha-dihydrotestosterone + NADH <=> androstenediol + H+ + NAD+ in the endoplasmic reticulum. HMR_2024 (EC 1.1.1.145), encoded by HSD3B1 or HSD3B2. PMID 11134149, 10487690.
- 5-alpha-dihydrotestosterone + H+ + sulfate <=> H2O + 5alpha-dihydrotestosterone-sulfate in the endoplasmic reticulum. Steryl-Sulfatase (EC 3.1.6.2), encoded by STS. PMID 11886493.
- 4-androstene-3,17-dione + H+ + NADPH <=> 5alpha-androstane-3,17-dione + NADP+ in the endoplasmic reticulum. HMR_2015 (EC 1.3.1.22), encoded by SRD5A3 or SRD5A1 or SRD5A2.
- 5alpha-androstane-3,17-dione + H+ + NADH => androsterone + NAD+ in the endoplasmic reticulum. HMR_2017 (EC 1.1.1.209, 1.1.1.213, 1.1.1.50), encoded by AKR1C2 or AKR1C1 or AKR1C3 or AKR1C4.
- androsterone + H+ + sulfate <=> H2O + androsterone sulfate in the endoplasmic reticulum. Steryl-Sulfatase (EC 3.1.6.2), encoded by STS. PMID 2969800.
- 5alpha-androstane-3,17-dione + H+ + NADPH => androsterone + NADP+ in the endoplasmic reticulum. HMR_2019 (EC 1.1.1.209, 1.1.1.213, 1.1.1.50), encoded by AKR1C2 or AKR1C1 or AKR1C3 or AKR1C4.
- androsterone sulfate + H2O <=> androsterone + H+ + sulfate in the cytosol. HMR_2020 (EC 3.1.6.2), encoded by STS. PMID 2969800.
- 5-alpha-dihydrotestosterone + H+ + sulfate <=> 5alpha-dihydrotestosterone-sulfate + H2O in the cytosol. HMR_2025 (EC 3.1.6.2), encoded by STS. PMID 11886493.
- H+ + NAD+ + androstenediol <=> NADH + 5-alpha-dihydrotestosterone in the mitochondria. 3Beta-Hydroxy-Delta5-Steroid Dehydrogenase (EC 1.1.1.145), encoded by HSD3B1 or HSD3B2. PMID 10487690, 11134149.
- H+ + sulfate + 5-alpha-dihydrotestosterone <=> H2O + 5alpha-dihydrotestosterone-sulfate in the lysosome. Steryl-Sulfatase (EC 3.1.6.2), encoded by STS. PMID 11886493.
- H+ + sulfate + androsterone <=> H2O + androsterone sulfate in the lysosome. Steryl-Sulfatase (EC 3.1.6.2), encoded by STS. PMID 2969800.
- H+ + NADPH + O2 + pregnenolone => 17alpha-hydroxypregnenolone + H2O + NADP+ in the cytosol. Steroid 17Alpha-Monooxygenase (EC 1.14.99.9), encoded by CYP17A1. PMID 10406467.
- 17alpha-hydroxypregnenolone + 2 H+ + 2 NADPH + O2 => acetaldehyde + dehydroepiandrosterone + 2 H2O + 2 NADP+ in the cytosol. 17Alpha-Hydroxypregnenolone Acetaldehyde-Lyase (EC 4.1.2.30), encoded by CYP17A1. PMID 10406467, 9536209.
- dehydroepiandrosterone + NAD+ => 5-androstene-3,17-dione + H+ + NADH in the cytosol. 3Beta-Hydroxy-Delta5-Steroid Dehydrogenase (EC 1.1.1.145), encoded by HSD3B1 or HSD3B2.
- 5-androstene-3,17-dione + H+ + NAD+ => 4-androstene-3,17-dione + NADH in the cytosol. Steroid Delta-Isomerase (EC 5.3.3.1), encoded by HSD3B1 or HSD3B2. PMID 2243100, 9536209.
- 4-androstene-3,17-dione + H+ + NADPH => NADP+ + testosterone in the cytosol. HMR_1973 (EC 1.1.1.62, 1.1.1.64), encoded by HSD17B6 or HSD17B2 or HSD17B1 or ENSG00000112474 or HSD17B3 or HSD17B7 or HSD17B12 or AKR1C3 or HSD17B11 or HSD17B8 or ENSG00000225312 or ENSG00000228357 or ENSG00000228712 or ENSG00000232357. PMID 2197970, 8547185, 8075637, 9536209, 10049998.
- H+ + NADPH + testosterone => 5-alpha-dihydrotestosterone + NADP+ in the cytosol. 3-Oxo-5Alpha-Steroid 4-Dehydrogenase (NADP+) (EC 1.3.1.22), encoded by SRD5A3 or SRD5A1 or SRD5A2. PMID 2339109, 1944596, 9208814, 17986282, 9536209.
- 5-alpha-dihydrotestosterone + H+ + NADPH <=> 5alpha-androstane-3alpha,17beta-diol + NADP+ in the cytosol. HMR_1978 (EC 1.1.1.50), encoded by AKR1C4. PMID 11134149, 10487690.
- 5-alpha-dihydrotestosterone + NADH <=> androstenediol + H+ + NAD+ in the cytosol. HMR_2022 (EC 1.1.1.145), encoded by HSD3B1 or HSD3B2. PMID 11134149, 10487690.
- 4-androstene-3,17-dione + H+ + NADPH <=> 5alpha-androstane-3,17-dione + NADP+ in the cytosol. Delta4-3-Oxosteroid 5Beta-Reductase (EC 1.3.1.3, 1.3.99.6), encoded by AKR1D1.
- 5alpha-androstane-3,17-dione + H+ + NADH => androsterone + NAD+ in the cytosol. 3 (Or 17)Alpha-Hydroxysteroid Dehydrogenase (EC 1.1.1.209, 1.1.1.213, 1.1.1.50), encoded by AKR1C2 or AKR1C1 or AKR1C3 or AKR1C4.
- 5alpha-androstane-3,17-dione + H+ + NADPH => androsterone + NADP+ in the cytosol. 3 (Or 17)Alpha-Hydroxysteroid Dehydrogenase (EC 1.1.1.209, 1.1.1.213, 1.1.1.50), encoded by AKR1C2 or AKR1C1 or AKR1C3 or AKR1C4.
- dehydroepiandrosterone + PAPS => dehydroepiandrosterone sulfate + PAP in the cytosol. HMR_1969 (EC 2.8.2.4), encoded by SULT1E1. PMID 7589785, 10049998.
- 17alpha-hydroxypregnenolone + NADPH + O2 => acetate + dehydroepiandrosterone + H2O + NADP+ in the cytosol. HMR_1959 (EC 1.14.99.-), encoded by CYP17A1 or BCO2. PMID 7578007, 10049998.
- 17alpha-hydroxypregnenolone + PAPS => 17alpha-hydroxypregnenolone sulfate + PAP in the cytosol. Alcohol Sulfotransferase (EC 2.8.2.2), encoded by SULT2B1. PMID 1606923, 10049998.
- 17alpha-hydroxypregnenolone sulfate + H2O => 17alpha-hydroxypregnenolone + H+ + sulfate in the cytosol. HMR_1963 (EC 3.1.6.2), encoded by STS. PMID 1606923, 10049998.
- 17alpha-hydroxypregnenolone + NAD+ => H+ + NADH + pregn-5-ene-3,20-dione-17-ol in the cytosol. 3Beta-Hydroxy-Delta5-Steroid Dehydrogenase (EC 1.1.1.145), encoded by HSD3B1 or HSD3B2. PMID 2243100, 2770297, 1944309, 12832414.
- pregn-5-ene-3,20-dione-17-ol => 17alpha-hydroxyprogesterone in the cytosol. Steroid Delta-Isomerase (EC 5.3.3.1), encoded by HSD3B1 or HSD3B2. PMID 2243100.
- PAPS + pregnenolone => PAP + pregnenolone sulfate in the cytosol. HMR_1952 (EC 2.8.2.2), encoded by SULT2B1.
- H2O + pregnenolone sulfate => H+ + pregnenolone + sulfate in the cytosol. HMR_1953 (EC 3.1.6.2), encoded by STS. PMID 10049998, 1606923.

Subsystem: Androgen metabolism